One subsystem of Path2Models BMID000000142674, a genome-scale metabolic model of Acinetobacter baumannii TYTH-1: 8 reactions and 17 genes.
The model assigns no subsystems; reactions are grouped by the KEGG pathway of their KEGG reaction, so a group may be only a fragment of its pathway. Arrows are two-way because the pipeline did not curate directions.

reaction | equation | compartment | EC | gene rule | PMID
(S)-3-Hydroxybutanoyl-CoA:NAD+ oxidoreductase | H(+) + NADH(2-) + acetoacetyl-CoA(4-) ⇌ (S)-3-hydroxybutanoyl-CoA(4-) + NAD(+) | intracellular | 1.1.1.157, 1.1.1.211, 1.1.1.35 | M3Q_3339 or M3Q_566 or M3Q_1704 or M3Q_1749 | -
(S)-3-Hydroxybutanoyl-CoA hydro-lyase | H2O + crotonoyl-CoA(4-) ⇌ (S)-3-hydroxybutanoyl-CoA(4-) | intracellular | 4.2.1.-, 4.2.1.116, 4.2.1.17, 4.2.1.55 | M3Q_1702 or M3Q_3339 or M3Q_339 or M3Q_566 | -
Butanoyl-CoA:(acceptor) 2,3-oxidoreductase | H(+) + NADH(2-) + crotonoyl-CoA(4-) ⇌ butanoyl-CoA + NAD(+) | intracellular | 1.3.1.44, 1.3.8.1, 1.3.99.2 | M3Q_2799 | -
Acetyl-CoA:acetyl-CoA C-acetyltransferase | CoA + acetoacetyl-CoA(4-) ⇌ 2 acetyl-CoA(4-) | intracellular | 2.3.1.16, 2.3.1.9 | M3Q_1748 or M3Q_2118 or M3Q_2505 or M3Q_3329 or M3Q_3338 | -
2-Oxoadipate:lipoamde 2-oxidoreductase(decarboxylating and acceptor-succinylating) | 2 H(+) + 2-oxoadipate(2-) + Enzyme N6-(lipoyl)lysine ⇌ CO(2) + [Dihydrolipoyllysine-residue succinyltransferase] S-glutaryldihydrolipoyllysine | intracellular | 1.2.4.2 | M3Q_3188 | -
Glutaryl-CoA:dihydrolipoamide S-succinyltransferase | dihydrolipoylprotein + glutaryl-CoA(5-) ⇌ CoA + [Dihydrolipoyllysine-residue succinyltransferase] S-glutaryldihydrolipoyllysine | intracellular | 2.3.1.61 | M3Q_3187 or M3Q_3314 | -
Glutaryl-CoA:(acceptor) 2,3-oxidoreductase (decarboxylating) | CO(2) + crotonoyl-CoA(4-) + a reduced electron-transfer flavoprotein ⇌ Electron-transferring flavoprotein + glutaryl-CoA(5-) | intracellular | 1.3.8.6, 1.3.99.7 | M3Q_907 | -
L-lysine,NADPH:oxygen oxidoreductase (6-hydroxylating) | H2O + N(6)-hydroxy-L-lysine zwitterion + NADP(+) ⇌ dioxygen + NADPH + L-lysinium(1+) | intracellular | 1.14.13.59 | M3Q_2847 | -

Genes: M3Q_3339, M3Q_566, M3Q_1704, M3Q_1749, M3Q_1702, M3Q_339, M3Q_1748, M3Q_2118, M3Q_2505, M3Q_3329, M3Q_3338, M3Q_3188, M3Q_907, M3Q_2847, M3Q_3187, M3Q_3314, M3Q_2799

Subsystem: Lysine degradation